consensus_com (YunliEricHsieh/IMIC): Reactions with no subsystem (part 30 of 34)
Organism: an organism or community that the file does not name
8999 reactions and 2728 genes.

7598. MNXR94907_c1
   MNXM735438 + MNXM36534 => MNXM729302 + MNXM732620 + MNXM9073  (cytosol_1)
   Genes: b1386 or b2036

7599. MNXR95086_c1
   MNXM735438 + MNXM3508 => MNXM729302 + MNXM732620 + MNXM9072  (cytosol_1)
   Genes: b1386 or b2036

7600. MNXR109492_c1
   H2O + MNXM735438 + MNXM2704 => MNXM729302 + MNXM732620 + MNXM5844  (cytosol_1)
   Genes: b1386

7601. MNXR134553_c1
   MNXM735438 + 2 MNXM2120 => 2 MNXM4946  (cytosol_1)
   Genes: b2538

7602. MNXR110497_c1
   H2O + MNXM735438 + MNXM943 => MNXM729302 + MNXM732620 + MNXM5010  (cytosol_1)
   Genes: b1386

7603. MNXR147254_c1
   MNXM735438 + MNXM732791 => MNXM732620 + MNXM730326  (cytosol_1)
   Genes: b3605

7604. MNXR148523_c1
   MNXM3 + MNXM735438 + MNXM3700 => 2 MNXM1 + MNXM11 + MNXM728294 + MNXM13 + MNXM735575 + MNXM162292  (cytosol_1)
   Genes: b0586

7605. MNXR135419_c1
   MNXM735438 + 2 MNXM2120 => 2 MNXM730053  (cytosol_1)
   Genes: b2538

7606. MNXR147767_c1
   MNXM735438 + MNXM778 => MNXM1 + MNXM732620 + MNXM731588  (cytosol_1)
   Genes: b2103

7607. MNXR97217_c1
   H2O + MNXM735438 + MNXM7300 => MNXM729302 + MNXM732620 + MNXM3565  (cytosol_1)
   Genes: b1386 or b2036

7608. MNXR191237_c1
   4 MNXM735438 + 2 MNXM734792 => 2 MNXM1 + 2 MNXM732620 + 2 MNXM1107908 + MNXM7176  (cytosol_1)
   Genes: b1732

7609. MNXR111897_c1
   H2O + MNXM735438 + MNXM146538 => MNXM732620 + MNXM3565 + MNXM796  (cytosol_1)
   Genes: b1386 or b2036

7610. MNXR111898_c1
   H2O + MNXM735438 + MNXM5122 => MNXM732620 + MNXM255 + MNXM3565  (cytosol_1)
   Genes: b1386 or b2036

7611. MNXR109273_c1
   MNXM738702 + MNXM735438 + MNXM1707 => H2O + MNXM1 + MNXM5 + MNXM1903  (cytosol_1)
   Genes: b2907

7612. MNXR135783_c1_r
   MNXM8 + MNXM162372 => MNXM1 + MNXM10 + MNXM5961  (cytosol_1)
   Genes: b1288

7613. MNXR135787_c1_r
   MNXM8 + MNXM728703 => MNXM1 + MNXM10 + MNXM5958  (cytosol_1)
   Genes: b1288

7614. MNXR153584_c1_r
   MNXM8 + MNXM727501 => 2 MNXM1 + MNXM10 + MNXM270  (cytosol_1)
   Genes: b3844

7615. MNXR135785_c1_r
   MNXM8 + MNXM162484 => MNXM1 + MNXM10 + MNXM728720  (cytosol_1)
   Genes: b1288

7616. MNXR152960_c1
   MNXM32178 + MNXM738204 => MNXM1 + MNXM34810 + MNXM7493  (cytosol_1)
   Genes: b0657

7617. MNXR145467_c1
   H2O + MNXM34810 => MNXM1 + MNXM108 + MNXM734941  (cytosol_1)
   Genes: b0494

7618. MNXR135850_c1
   H2O + MNXM6600 => MNXM1 + MNXM108 + MNXM734941  (cytosol_1)
   Genes: b0494

7619. MNXR134447_c1
   H2O + MNXM730074 => MNXM1 + MNXM367 + MNXM88531  (cytosol_1)
   Genes: b0494

7620. MNXR100410_c1
   H2O + MNXM367 => MNXM1 + MNXM66 + MNXM90  (cytosol_1)
   Genes: b3449

7621. MNXR106881_c1
   MNXM1104555 + MNXM320 => MNXM1 + MNXM1103458 + MNXM2415  (cytosol_1)

7622. MNXR151539_c1_r
   MNXM1101258 => MNXM1104529  (cytosol_1)
   Genes: b3786

7623. MNXR152863_c1
   MNXM418 + MNXM741486 => MNXM1 + MNXM26 + MNXM732924  (cytosol_1)
   Genes: b2414 or b2421

7624. MNXR146403_c1
   H2O + MNXM3 + MNXM741486 => 2 MNXM1 + MNXM728294 + MNXM9 + MNXM1339  (cytosol_1)
   Genes: b1764

7625. MNXR111672_c1_r
   MNXM738112 => H2O + MNXM737888  (cytosol_1)
   Genes: b1393 or b1394 and b2341 or b3846

7626. MNXR111672_c1
   H2O + MNXM737888 => MNXM738112  (cytosol_1)
   Genes: b1393 or b1394 and b2341 or b3846

7627. MNXR146001_c1
   MNXM3 + MNXM741664 + MNXM90753 => MNXM1 + MNXM11 + MNXM728294 + MNXM741197  (cytosol_1)
   Genes: b1713 and b1714

7628. MNXR153200_c1
   MNXM337 => MNXM737312  (cytosol_1)
   Genes: b2599 or b2600

7629. MNXR96711_c1
   MNXM337 => MNXM23 + MNXM164  (cytosol_1)
   Genes: b1096 or b4039

7630. MNXR100566_c1
   MNXM164 + MNXM811 => MNXM11 + MNXM2195  (cytosol_1)
   Genes: b4040

7631. MNXR145176_c1
   MNXM164 + MNXM726465 => MNXM1 + MNXM11 + MNXM733936  (cytosol_1)
   Genes: b4040

7632. MNXR110956_c1
   MNXM164 + MNXM741170 => MNXM1 + MNXM11 + MNXM733462  (cytosol_1)
   Genes: b4040

7633. MNXR100784_c1
   MNXM337 => MNXM799  (cytosol_1)

7634. MNXR191964_c1
   H2O + MNXM799 => MNXM23 + MNXM1107702  (cytosol_1)
   Genes: b0595

7635. MNXR151561_c1
   MNXM799 + MNXM92663 => MNXM23 + MNXM256 + MNXM727527  (cytosol_1)
   Genes: b2264

7636. MNXR148516_c1
   MNXM727527 => H2O + MNXM1212  (cytosol_1)
   Genes: b2261

7637. MNXR191965_c1
   H2O + MNXM799 => MNXM23 + MNXM1107703  (cytosol_1)
   Genes: b0595

7638. MNXR100784_c1_r
   MNXM799 => MNXM337  (cytosol_1)

7639. MNXR107490_c1
   MNXM602 + MNXM601 => MNXM611 + MNXM765  (cytosol_1)
   Genes: b0124

7640. MNXR151843_c1
   3 H2O + MNXM397 => 2 MNXM1 + 3 MNXM9 + MNXM730301  (cytosol_1)
   Genes: b0383 or b0980 or b1002 or b1766 or b2744 or b4055

7641. MNXR151401_c1
   MNXM730301 => MNXM734590 + MNXM728662  (cytosol_1)
   Genes: b3058

7642. MNXR192419_c1
   H2O + MNXM397 => 2 MNXM1 + MNXM11 + MNXM1107941  (cytosol_1)
   Genes: b1865

7643. MNXR189060_c1_r
   MNXM4269 => MNXM1102965  (cytosol_1)
   Genes: b2153

7644. MNXR102639_c1
   MNXM1334 + MNXM732923 => MNXM9 + MNXM731932  (cytosol_1)
   Genes: b3939

7645. MNXR104316_c1
   H2O + MNXM731932 => MNXM23 + MNXM729302 + MNXM733066  (cytosol_1)
   Genes: b1622 or b3008 or b3939

7646. MNXR94909_c1
   MNXM3 + MNXM736 => MNXM1 + MNXM40333 + MNXM1170  (cytosol_1)
   Genes: b3580

7647. MNXR171278_c1
   MNXM988 + MNXM1102789 => MNXM505 + MNXM746929  (cytosol_1)

7648. MNXR171278_c1_r
   MNXM505 + MNXM746929 => MNXM988 + MNXM1102789  (cytosol_1)

7649. MNXR134428_c1
   MNXM738702 + MNXM4027 => MNXM5 + MNXM9 + MNXM1453  (cytosol_1)
   Genes: b0243

7650. MNXR106738_c1
   MNXM738702 + MNXM5925 => MNXM5 + MNXM738068 + MNXM490899  (cytosol_1)
   Genes: b0888

7651. MNXR106544_c1_r
   MNXM738702 + MNXM618 => MNXM5 + MNXM727276 + MNXM69  (cytosol_1)
   Genes: b1746

7652. MNXR103270_c1
   MNXM736316 + MNXM737787 => MNXM1 + MNXM1103302 + MNXM7660  (cytosol_1)
   Genes: b2585

7653. MNXR146410_c1
   MNXM737787 => MNXM23 + MNXM729302  (cytosol_1)
   Genes: b1814 or b2797 or b3117 or b3708 or b4471

7654. MNXR104348_c1
   MNXM737787 => MNXM694  (cytosol_1)
   Genes: b3117

7655. MNXR104338_c1
   MNXM694 => MNXM23 + MNXM729302  (cytosol_1)
   Genes: b2366

7656. MNXR104348_c1_r
   MNXM694 => MNXM737787  (cytosol_1)
   Genes: b3117

7657. MNXR104344_c1
   MNXM737787 => H2O + MNXM734499  (cytosol_1)
   Genes: b1814 or b2797 or b3117

7658. MNXR94778_c1
   H2O + MNXM734499 => MNXM23 + MNXM729302  (cytosol_1)
   Genes: b1814 or b2797 or b3117

7659. MNXR104344_c1_r
   H2O + MNXM734499 => MNXM737787  (cytosol_1)
   Genes: b1814 or b2797 or b3117

7660. MNXR146418_c1
   MNXM3 + MNXM737787 + MNXM91028 => 2 MNXM1 + MNXM11 + MNXM728294 + MNXM741353  (cytosol_1)
   Genes: b0893

7661. MNXR135985_c1
   MNXM4507 + MNXM737787 => 2 MNXM1 + MNXM1103302 + MNXM92575  (cytosol_1)
   Genes: b2585

7662. MNXR135986_c1
   MNXM737787 + MNXM736330 => 2 MNXM1 + MNXM1103302 + MNXM92581  (cytosol_1)
   Genes: b2585

7663. MNXR135987_c1
   MNXM737787 + MNXM736327 => 2 MNXM1 + MNXM1103302 + MNXM92580  (cytosol_1)
   Genes: b2585

7664. MNXR146160_c1
   MNXM737787 + MNXM734067 => 2 MNXM1 + MNXM1103302 + MNXM734049  (cytosol_1)
   Genes: b2585

7665. MNXR135988_c1
   MNXM737787 + MNXM736318 => 2 MNXM1 + MNXM1103302 + MNXM92576  (cytosol_1)
   Genes: b2585

7666. MNXR146162_c1
   MNXM737787 + MNXM736454 => 2 MNXM1 + MNXM1103302 + MNXM740002  (cytosol_1)
   Genes: b2585

7667. MNXR135989_c1
   MNXM737787 + MNXM736321 => 2 MNXM1 + MNXM1103302 + MNXM92578  (cytosol_1)
   Genes: b2585

7668. MNXR136222_c1
   MNXM737787 + MNXM8379 => 2 MNXM1 + MNXM1103302 + MNXM11393  (cytosol_1)
   Genes: b2585

7669. MNXR136223_c1
   MNXM737787 + MNXM8377 => 2 MNXM1 + MNXM1103302 + MNXM11359  (cytosol_1)
   Genes: b2585

7670. MNXR136224_c1
   MNXM737787 + MNXM8382 => 2 MNXM1 + MNXM1103302 + MNXM11399  (cytosol_1)
   Genes: b2585

7671. MNXR136225_c1
   MNXM737787 + MNXM8381 => 2 MNXM1 + MNXM1103302 + MNXM11397  (cytosol_1)
   Genes: b2585

7672. MNXR136226_c1
   MNXM737787 + MNXM8378 => 2 MNXM1 + MNXM1103302 + MNXM11361  (cytosol_1)
   Genes: b2585

7673. MNXR136227_c1
   MNXM737787 + MNXM8380 => 2 MNXM1 + MNXM1103302 + MNXM11395  (cytosol_1)
   Genes: b2585

7674. MNXR112540_c1
   MNXM737787 + MNXM1103753 => H2O + MNXM29 + MNXM1103747  (cytosol_1)
   Genes: b2551

7675. MNXR146407_c1
   MNXM3 + MNXM737787 => MNXM11 + MNXM726941  (cytosol_1)
   Genes: b0586

7676. MNXR173260_c1
   MNXM3963 => H2O + MNXM1092518  (cytosol_1)
   Genes: b0118 or b1276 and b0771

7677. MNXR154367_c1_r
   H2O + MNXM1092518 => MNXM1107753  (cytosol_1)
   Genes: b0118 or b0771 or b1276

7678. MNXR96731_c1
   MNXM1107753 => MNXM26 + MNXM46  (cytosol_1)
   Genes: b0616 or (b0615 and b0616 and b0617) or (b0614 and b0615 and b0616 and b0617)

7679. MNXR191572_c1
   MNXM1107753 => MNXM162  (cytosol_1)
   Genes: b0118 or b1276 and b0771

7680. MNXR191428_c1
   MNXM162 => H2O + MNXM1092518  (cytosol_1)
   Genes: b0118 or b1276 and b0771

7681. MNXR191428_c1_r
   H2O + MNXM1092518 => MNXM162  (cytosol_1)
   Genes: b0118 or b1276 and b0771

7682. MNXR191572_c1_r
   MNXM162 => MNXM1107753  (cytosol_1)
   Genes: b0118 or b1276 and b0771

7683. MNXR173177_c1
   MNXM1107753 => MNXM3963  (cytosol_1)
   Genes: b0118 or b1276 and b0771

7684. MNXR173177_c1_r
   MNXM3963 => MNXM1107753  (cytosol_1)
   Genes: b0118 or b1276 and b0771

7685. MNXR173260_c1_r
   H2O + MNXM1092518 => MNXM3963  (cytosol_1)
   Genes: b0118 or b1276 and b0771

7686. MNXR145207_c1_r
   MNXM144 + MNXM1107769 => H2O + MNXM726951  (cytosol_1)
   Genes: b0237

7687. MNXR145207_c1
   H2O + MNXM726951 => MNXM144 + MNXM1107769  (cytosol_1)
   Genes: b0237

7688. MNXR106405_c1
   MNXM3 + MNXM56896 => MNXM40333 + MNXM92861  (cytosol_1)
   Genes: b2518

7689. MNXR137644_c1
   MNXM252 + MNXM12236 => MNXM235 + MNXM89812  (cytosol_1)
   Genes: b0945

7690. MNXR137645_c1
   MNXM252 + MNXM1755 => MNXM235 + MNXM1843  (cytosol_1)
   Genes: b0945

7691. MNXR137904_c1
   MNXM252 + MNXM740100 => MNXM376 + MNXM235  (cytosol_1)
   Genes: b0945

7692. MNXR153004_c1_r
   MNXM735687 => MNXM544  (cytosol_1)
   Genes: b2802

7693. MNXR153004_c1
   MNXM544 => MNXM735687  (cytosol_1)
   Genes: b2802

7694. MNXR153005_c1
   MNXM544 => MNXM735688  (cytosol_1)
   Genes: b2802

7695. MNXR146239_c1
   MNXM3 + MNXM735688 => MNXM1 + MNXM40333 + MNXM145  (cytosol_1)
   Genes: b0063

7696. MNXR153005_c1_r
   MNXM735688 => MNXM544  (cytosol_1)
   Genes: b2802

7697. MNXR145844_c1
   MNXM725916 => H2O + MNXM727024  (cytosol_1)
   Genes: b0180

7698. MNXR136210_c1
   MNXM5741 + MNXM9620 => MNXM1 + MNXM727276 + MNXM6580  (cytosol_1)
   Genes: b3018

7699. MNXR136234_c1
   H2O + MNXM6580 => MNXM1 + MNXM9 + MNXM7958  (cytosol_1)
   Genes: b1278

7700. MNXR136249_c1
   MNXM3 + MNXM7958 => MNXM40333 + MNXM6580  (cytosol_1)
   Genes: b4042

7701. MNXR136216_c1
   MNXM1103718 + MNXM6580 => MNXM1 + MNXM11 + MNXM8379  (cytosol_1)
   Genes: b0175 and b1409

7702. MNXR136211_c1
   MNXM5742 + MNXM9603 => MNXM1 + MNXM727276 + MNXM6573  (cytosol_1)
   Genes: b3018

7703. MNXR136235_c1
   H2O + MNXM6573 => MNXM1 + MNXM9 + MNXM7956  (cytosol_1)
   Genes: b1278

7704. MNXR136250_c1
   MNXM3 + MNXM7956 => MNXM40333 + MNXM6573  (cytosol_1)
   Genes: b4042

7705. MNXR136217_c1
   MNXM1103718 + MNXM6573 => MNXM1 + MNXM11 + MNXM8377  (cytosol_1)
   Genes: b0175 and b1409

7706. MNXR136215_c1
   MNXM5746 + MNXM9621 => MNXM1 + MNXM727276 + MNXM6581  (cytosol_1)
   Genes: b3018

7707. MNXR136239_c1
   H2O + MNXM6581 => MNXM1 + MNXM9 + MNXM7959  (cytosol_1)
   Genes: b1278

7708. MNXR136254_c1
   MNXM3 + MNXM7959 => MNXM40333 + MNXM6581  (cytosol_1)
   Genes: b4042

7709. MNXR136221_c1
   MNXM1103718 + MNXM6581 => MNXM1 + MNXM11 + MNXM8380  (cytosol_1)
   Genes: b0175 and b1409

7710. MNXR136213_c1
   MNXM5744 + MNXM9622 => MNXM1 + MNXM727276 + MNXM6582  (cytosol_1)
   Genes: b3018

7711. MNXR136237_c1
   H2O + MNXM6582 => MNXM1 + MNXM9 + MNXM7960  (cytosol_1)
   Genes: b1278

7712. MNXR136252_c1
   MNXM3 + MNXM7960 => MNXM40333 + MNXM6582  (cytosol_1)
   Genes: b4042

7713. MNXR136219_c1
   MNXM1103718 + MNXM6582 => MNXM1 + MNXM11 + MNXM8381  (cytosol_1)
   Genes: b0175 and b1409

7714. MNXR136214_c1
   MNXM5745 + MNXM9604 => MNXM1 + MNXM727276 + MNXM6574  (cytosol_1)
   Genes: b3018

7715. MNXR136238_c1
   H2O + MNXM6574 => MNXM1 + MNXM9 + MNXM7957  (cytosol_1)
   Genes: b1278

7716. MNXR136253_c1
   MNXM3 + MNXM7957 => MNXM40333 + MNXM6574  (cytosol_1)
   Genes: b4042

7717. MNXR136220_c1
   MNXM1103718 + MNXM6574 => MNXM1 + MNXM11 + MNXM8378  (cytosol_1)
   Genes: b0175 and b1409

7718. MNXR136212_c1
   MNXM5743 + MNXM9623 => MNXM1 + MNXM727276 + MNXM6583  (cytosol_1)
   Genes: b3018

7719. MNXR136236_c1
   H2O + MNXM6583 => MNXM1 + MNXM9 + MNXM7961  (cytosol_1)
   Genes: b1278

7720. MNXR136251_c1
   MNXM3 + MNXM7961 => MNXM40333 + MNXM6583  (cytosol_1)
   Genes: b4042

7721. MNXR136218_c1
   MNXM1103718 + MNXM6583 => MNXM1 + MNXM11 + MNXM8382  (cytosol_1)
   Genes: b0175 and b1409

7722. MNXR176057_c1
   MNXM731940 + MNXM727159 => MNXM13 + MNXM740696 + MNXM725938  (cytosol_1)
   Genes: b2323

7723. MNXR145907_c1
   MNXM1104555 + MNXM741333 => 2 MNXM1 + MNXM1103458 + MNXM726339 + MNXM729075  (cytosol_1)
   Genes: b2762 or (b0849 and b2762) or (b1064 and b2762) or (b1654 and b2762) or (b2762 and b3610)

7724. MNXR188613_c1
   H2O + MNXM1104555 => 2 MNXM1 + MNXM1103458 + MNXM58  (cytosol_1)
   Genes: b2251 or b3248 or b3640

7725. MNXR190738_c1
   H2O + MNXM1104555 => MNXM9 + MNXM1103086  (cytosol_1)
   Genes: b4214

7726. MNXR190018_c1_r
   MNXM1103715 + MNXM332 => MNXM3 + MNXM729643  (cytosol_1)
   Genes: b1270

7727. MNXR153057_c1
   MNXM3 + MNXM1104453 => MNXM1 + MNXM11 + MNXM728134  (cytosol_1)
   Genes: b2019

7728. MNXR146121_c1
   H2O + MNXM728134 => 2 MNXM1 + MNXM11 + MNXM729422  (cytosol_1)
   Genes: b2026

7729. MNXR146119_c1
   H2O + MNXM729422 => MNXM1397  (cytosol_1)
   Genes: b2026

7730. MNXR103169_c1
   MNXM1397 => MNXM1408  (cytosol_1)
   Genes: b2024

7731. MNXR188249_c1
   MNXM37 + MNXM1408 => MNXM1 + MNXM741173 + MNXM1103365 + MNXM1422  (cytosol_1)
   Genes: b2025 or (b2023 and b2025)

7732. MNXR100813_c1
   MNXM1422 => H2O + MNXM1456  (cytosol_1)
   Genes: b2022

7733. MNXR103169_c1_r
   MNXM1408 => MNXM1397  (cytosol_1)
   Genes: b2024

7734. MNXR146119_c1_r
   MNXM1397 => H2O + MNXM729422  (cytosol_1)
   Genes: b2026

7735. MNXR151801_c1
   MNXM3 + MNXM727819 => MNXM1 + MNXM40333 + MNXM738644  (cytosol_1)
   Genes: b3904

7736. MNXR145193_c1
   MNXM3 + MNXM1105684 => MNXM1 + MNXM40333 + MNXM1104065  (cytosol_1)
   Genes: b2388

7737. MNXR153621_c1
   MNXM3 + MNXM1091982 => MNXM9 + MNXM40333 + MNXM511  (cytosol_1)
   Genes: b2912

7738. MNXR146243_c1
   MNXM3 + MNXM735686 => MNXM1 + MNXM40333 + MNXM901  (cytosol_1)
   Genes: b0063

7739. MNXR151239_c1
   MNXM3 + MNXM731177 => MNXM1 + MNXM40333 + MNXM732594  (cytosol_1)
   Genes: b3752

7740. MNXR95885_c1
   MNXM3 + MNXM727034 => MNXM1 + MNXM40333 + MNXM373  (cytosol_1)
   Genes: b3974

7741. MNXR188505_c1
   MNXM3 + MNXM1102169 => MNXM1 + MNXM40333 + MNXM1108016  (cytosol_1)
   Genes: b4390

7742. MNXR151163_c1
   MNXM3 + MNXM732105 => MNXM40333 + MNXM735359  (cytosol_1)
   Genes: b4084

7743. MNXR148381_c1
   MNXM3 + MNXM1106099 => MNXM40333 + MNXM1101891  (cytosol_1)

7744. MNXR95866_c1
   MNXM3 + MNXM3059 => MNXM1 + MNXM40333 + MNXM730898  (cytosol_1)
   Genes: b3974

7745. MNXR149175_c1
   MNXM3 + MNXM741369 => MNXM332 + MNXM735498  (cytosol_1)
   Genes: b1270

7746. MNXR190018_c1
   MNXM3 + MNXM729643 => MNXM1103715 + MNXM332  (cytosol_1)
   Genes: b1270

7747. MNXR189187_c1
   MNXM1103553 + MNXM1103715 => MNXM1 + MNXM1104880 + MNXM1103285  (cytosol_1)
   Genes: b1993

7748. MNXR134814_c1
   MNXM3 + MNXM60 + MNXM1105983 => MNXM1 + MNXM9 + MNXM40333 + MNXM737371  (cytosol_1)
   Genes: b0522

7749. MNXR95645_c1
   MNXM737371 => MNXM728322  (cytosol_1)
   Genes: b0523

7750. MNXR95645_c1_r
   MNXM728322 => MNXM737371  (cytosol_1)
   Genes: b0523

7751. MNXR147735_c1
   MNXM3 + MNXM731943 => MNXM40333 + MNXM733791  (cytosol_1)
   Genes: b3222

7752. MNXR107716_c1
   MNXM733791 => MNXM737375  (cytosol_1)
   Genes: b3223

7753. MNXR107716_c1_r
   MNXM737375 => MNXM733791  (cytosol_1)
   Genes: b3223

7754. MNXR153020_c1
   MNXM3 + MNXM739527 + MNXM90751 => MNXM1 + MNXM11 + MNXM728294 + MNXM741231  (cytosol_1)
   Genes: b1876

7755. MNXR145063_c1
   MNXM3 + MNXM37 + MNXM71 => MNXM1 + MNXM11 + MNXM728294 + MNXM741207  (cytosol_1)
   Genes: b0680

7756. MNXR145295_c1
   MNXM3 + MNXM728337 + MNXM90879 => MNXM1 + MNXM11 + MNXM728294 + MNXM741226  (cytosol_1)
   Genes: b0026 or b4258

7757. MNXR135312_c1
   MNXM3 + MNXM93335 => MNXM40333 + MNXM93334  (cytosol_1)
   Genes: b0910

7758. MNXR153113_c1
   MNXM3 + MNXM60 + MNXM96075 => MNXM1 + MNXM9 + MNXM40333 + MNXM738259  (cytosol_1)
   Genes: b3256

7759. MNXR145439_c1
   MNXM3 + MNXM729132 => MNXM11 + MNXM732889  (cytosol_1)

7760. MNXR150070_c1
   MNXM91491 + MNXM732889 => 2 MNXM1 + MNXM728294 + MNXM741254  (cytosol_1)

7761. MNXR97091_c1
   MNXM3 + MNXM4939 => MNXM40333 + MNXM90509  (cytosol_1)
   Genes: b4042

7762. MNXR102347_c1
   H2O + MNXM90509 => MNXM1 + MNXM9 + MNXM4939  (cytosol_1)
   Genes: b1278

7763. MNXR102967_c1
   H2O + MNXM90509 => MNXM1 + MNXM402 + MNXM5461  (cytosol_1)
   Genes: b3821

7764. MNXR101162_c1
   H2O + MNXM5461 => 2 MNXM1 + MNXM402 + MNXM66  (cytosol_1)
   Genes: b3825

7765. MNXR102989_c1
   H2O + MNXM90509 => 2 MNXM1 + MNXM402 + MNXM1103432  (cytosol_1)
   Genes: b3821

7766. MNXR97093_c1
   MNXM3 + MNXM4940 => MNXM40333 + MNXM90512  (cytosol_1)
   Genes: b4042

7767. MNXR153305_c1
   MNXM90512 + MNXM1103718 => MNXM1 + MNXM11 + MNXM736327  (cytosol_1)
   Genes: b0175

7768. MNXR153149_c1
   H2O + MNXM736327 => MNXM1 + MNXM90512 + MNXM1103302  (cytosol_1)
   Genes: b3918

7769. MNXR102349_c1
   H2O + MNXM90512 => MNXM1 + MNXM9 + MNXM4940  (cytosol_1)
   Genes: b1278

7770. MNXR135945_c1
   H2O + MNXM90512 => MNXM1 + MNXM5490 + MNXM83847  (cytosol_1)
   Genes: b3821

7771. MNXR101164_c1
   H2O + MNXM5490 => 2 MNXM1 + MNXM1107981 + MNXM66  (cytosol_1)
   Genes: b3825

7772. MNXR135863_c1
   H2O + MNXM5490 => 2 MNXM1 + MNXM66 + MNXM83847  (cytosol_1)
   Genes: b0494

7773. MNXR135962_c1
   H2O + MNXM90512 => MNXM1 + MNXM91053 + MNXM83847  (cytosol_1)
   Genes: b3821

7774. MNXR135844_c1
   H2O + MNXM91053 => 2 MNXM1 + MNXM66 + MNXM83847  (cytosol_1)
   Genes: b0494

7775. MNXR97097_c1
   MNXM3 + MNXM3774 => MNXM40333 + MNXM90510  (cytosol_1)
   Genes: b4042

7776. MNXR153309_c1
   MNXM90510 + MNXM1103718 => MNXM1 + MNXM11 + MNXM736318  (cytosol_1)
   Genes: b0175

7777. MNXR153153_c1
   H2O + MNXM736318 => MNXM1 + MNXM90510 + MNXM1103302  (cytosol_1)
   Genes: b3918

7778. MNXR102353_c1
   H2O + MNXM90510 => MNXM1 + MNXM9 + MNXM3774  (cytosol_1)
   Genes: b1278

7779. MNXR135946_c1
   H2O + MNXM90510 => MNXM1 + MNXM5464 + MNXM900  (cytosol_1)
   Genes: b3821

7780. MNXR101166_c1
   H2O + MNXM5464 => 2 MNXM1 + MNXM1107900 + MNXM66  (cytosol_1)
   Genes: b3825

7781. MNXR135864_c1
   H2O + MNXM5464 => 2 MNXM1 + MNXM66 + MNXM900  (cytosol_1)
   Genes: b0494

7782. MNXR135963_c1
   H2O + MNXM90510 => MNXM1 + MNXM91047 + MNXM900  (cytosol_1)
   Genes: b3821

7783. MNXR95564_c1
   MNXM89949 + MNXM91047 => MNXM740692 + MNXM90510  (cytosol_1)
   Genes: b3018

7784. MNXR135845_c1
   H2O + MNXM91047 => 2 MNXM1 + MNXM66 + MNXM900  (cytosol_1)
   Genes: b0494

7785. MNXR97100_c1
   MNXM3 + MNXM3775 => MNXM40333 + MNXM90511  (cytosol_1)
   Genes: b4042

7786. MNXR153313_c1
   MNXM90511 + MNXM1103718 => MNXM1 + MNXM11 + MNXM736321  (cytosol_1)
   Genes: b0175

7787. MNXR153157_c1
   H2O + MNXM736321 => MNXM1 + MNXM1103302 + MNXM90511  (cytosol_1)
   Genes: b3918

7788. MNXR102356_c1
   H2O + MNXM90511 => MNXM1 + MNXM9 + MNXM3775  (cytosol_1)
   Genes: b1278

7789. MNXR135947_c1
   H2O + MNXM90511 => MNXM1 + MNXM65309 + MNXM5480  (cytosol_1)
   Genes: b3821

7790. MNXR135865_c1
   H2O + MNXM5480 => 2 MNXM1 + MNXM66 + MNXM65309  (cytosol_1)
   Genes: b0494

7791. MNXR135964_c1
   H2O + MNXM90511 => MNXM1 + MNXM732146 + MNXM65309  (cytosol_1)
   Genes: b3821

7792. MNXR146575_c1
   MNXM3 + MNXM1104543 => MNXM168 + MNXM733374  (cytosol_1)
   Genes: b0613

7793. MNXR136176_c1
   H2O + MNXM3 + MNXM1104756 => MNXM1 + MNXM11 + MNXM9 + MNXM1104551  (cytosol_1)
   Genes: b1270

7794. MNXR95107_c1
   H2O + MNXM3 + MNXM37 + MNXM6955 => 3 MNXM1 + MNXM11 + MNXM728294 + MNXM741173 + MNXM5574  (cytosol_1)
   Genes: b2507

7795. MNXR148380_c1
   MNXM3 + MNXM736158 => MNXM40333 + MNXM1101891  (cytosol_1)

7796. MNXR177587_c1
   MNXM3 + MNXM727945 => MNXM11 + MNXM8251  (cytosol_1)
   Genes: b3992

7797. MNXR114277_c1
   MNXM3 + MNXM145745 => MNXM1 + MNXM40333 + MNXM145746  (cytosol_1)
   Genes: b3883

7798. MNXR114076_c1
   MNXM145746 => MNXM77 + MNXM145743  (cytosol_1)
   Genes: b3137

7799. MNXR119575_c1
   MNXM3 + MNXM1100828 => 2 MNXM1 + MNXM728294 + MNXM1100579  (cytosol_1)
   Genes: b0142

7800. MNXR138512_c1
   MNXM3 + MNXM56168 => MNXM1 + MNXM40333 + MNXM75133  (cytosol_1)
   Genes: b3625

7801. MNXR152985_c1
   H2O + MNXM3 + MNXM90585 => MNXM40333 + MNXM1104008  (cytosol_1)
   Genes: b1640

7802. MNXR151354_c1
   H2O + MNXM1104008 => MNXM1105999 + MNXM731834  (cytosol_1)
   Genes: b2428

7803. MNXR111703_c1
   MNXM3 + MNXM1742 => MNXM40333 + MNXM1924  (cytosol_1)
   Genes: b3374

7804. MNXR99538_c1
   2 Citrate [extracellular space] + fe3 [extracellular space] + H2O [cytosol_1] + MNXM3 [cytosol_1] => MNXM1 [cytosol_1] + MNXM9 [cytosol_1] + MNXM40333 [cytosol_1] + 2 MNXM1107753 [cytosol_1] + MNXM726712 [cytosol_1]
   Genes: b4290 or b4287 or b4288

7805. MNXR153419_c1
   MNXM3 + MNXM732962 => MNXM1 + MNXM40333 + MNXM622  (cytosol_1)
   Genes: b3564

7806. MNXR188736_c1
   MNXM3 + MNXM740983 => MNXM1 + MNXM40333 + MNXM1104453  (cytosol_1)
   Genes: b4094

7807. MNXR145269_c1
   MNXM732487 + MNXM1104453 => MNXM11 + MNXM1101868  (cytosol_1)
   Genes: b0125 or b0238

7808. MNXR152885_c1
   MNXM1104453 + MNXM736126 => MNXM1 + MNXM11 + MNXM1103365  (cytosol_1)
   Genes: b0469

7809. MNXR190476_c1
   MNXM1104453 + MNXM1156 => MNXM11 + MNXM3196  (cytosol_1)
   Genes: b0125

7810. MNXR111796_c1
   MNXM1104453 + MNXM1413 => MNXM11 + MNXM6953  (cytosol_1)
   Genes: b0125

7811. MNXR146535_c1
   MNXM1104453 + MNXM740930 => MNXM11 + MNXM5574  (cytosol_1)
   Genes: b0125

7812. MNXR152886_c1_r
   MNXM1104453 + MNXM736127 => MNXM1 + MNXM11 + MNXM1103365  (cytosol_1)
   Genes: b0469

7813. MNXR126347_c1
   MNXM3 + MNXM1104756 => MNXM332 + MNXM1104551  (cytosol_1)
   Genes: b2459 or b1270

7814. MNXR184496_c1
   2 MNXM3 + MNXM728243 + 2 MNXM746334 => 3 MNXM1 + 2 MNXM1103715 + 2 MNXM332 + MNXM729102  (cytosol_1)
   Genes: b2459 or b1270 or b2459

7815. MNXR113550_c1
   MNXM3 + MNXM19346 => MNXM168 + MNXM13284  (cytosol_1)
   Genes: b4100 or b4099 or b4096 or b4101

7816. MNXR113551_c1
   H2O + MNXM13284 => 2 MNXM1 + MNXM11 + MNXM13283  (cytosol_1)
   Genes: b4095

7817. MNXR95897_c1_r
   MNXM3 + MNXM1094052 => MNXM40333 + MNXM1499  (cytosol_1)
   Genes: b2296 or b3115

7818. MNXR111236_c1
   H2O + MNXM713 => MNXM23 + MNXM729302 + MNXM726339  (cytosol_1)
   Genes: b1919

7819. MNXR173580_c1
   H2O + MNXM1104890 => MNXM1102128 + MNXM728682  (cytosol_1)
   Genes: b3615

7820. MNXR173214_c1
   MNXM728682 => MNXM731183  (cytosol_1)
   Genes: b3092

7821. MNXR173214_c1_r
   MNXM731183 => MNXM728682  (cytosol_1)
   Genes: b3092

7822. MNXR112850_c1
   MNXM1104890 + MNXM4356 => MNXM1102128 + MNXM14692  (cytosol_1)
   Genes: b3615

7823. MNXR111815_c1
   H2O + MNXM7773 => MNXM1105765 + MNXM735019  (cytosol_1)
   Genes: b1617

7824. MNXR173554_c1
   H2O + MNXM7773 => MNXM735019 + MNXM728682  (cytosol_1)
   Genes: b1617

7825. MNXR123213_c1
   H2O + MNXM734080 => MNXM341 + MNXM9  (cytosol_1)
   Genes: b2690 or b3715

7826. MNXR134053_c1_r
   MNXM731281 => MNXM146363  (cytosol_1)
   Genes: b3565

7827. MNXR173196_c1_r
   MNXM731281 => MNXM5071  (cytosol_1)
   Genes: b3565

7828. MNXR173196_c1
   MNXM5071 => MNXM731281  (cytosol_1)
   Genes: b3565

7829. MNXR147748_c1
   MNXM729189 => H2O + MNXM728530  (cytosol_1)
   Genes: b1393 or b1394 and b2341 or b3846

7830. MNXR147748_c1_r
   H2O + MNXM728530 => MNXM729189  (cytosol_1)
   Genes: b1393 or b1394 and b2341 or b3846

7831. MNXR151655_c1
   2 H2O + 2 MNXM731953 => 2 MNXM1 + MNXM732620 + 2 MNXM731962  (cytosol_1)
   Genes: b3518

7832. MNXR106636_c1
   MNXM741175 => MNXM1148  (cytosol_1)
   Genes: b2840

7833. MNXR106636_c1_r
   MNXM1148 => MNXM741175  (cytosol_1)
   Genes: b2840

7834. MNXR154721_c1
   H2O + MNXM739527 => MNXM729302 + MNXM732471  (cytosol_1)

7835. MNXR173332_c1
   H2O + MNXM1105905 => 2 MNXM1 + MNXM727276 + MNXM1105920  (cytosol_1)
   Genes: b1393

7836. MNXR189353_c1_r
   MNXM1105905 => H2O + MNXM1 + MNXM1104781  (cytosol_1)
   Genes: b1393 or b1394 and b2341 or b3846

7837. MNXR100340_c1
   MNXM509 + MNXM222 => MNXM223 + MNXM69  (cytosol_1)
   Genes: b1687 or (b2979 and b4467 and b4468)

7838. MNXR135969_c1
   H2O + MNXM1945 => MNXM1 + MNXM900 + MNXM147671  (cytosol_1)
   Genes: b3821

7839. MNXR135851_c1
   H2O + MNXM147671 => MNXM1 + MNXM734941 + MNXM900  (cytosol_1)
   Genes: b0494

7840. MNXR135966_c1
   H2O + MNXM162700 => MNXM1 + MNXM314 + MNXM6598  (cytosol_1)
   Genes: b3821

7841. MNXR135848_c1
   H2O + MNXM6598 => MNXM1 + MNXM314 + MNXM734941  (cytosol_1)
   Genes: b0494

7842. MNXR135965_c1
   H2O + MNXM162980 => MNXM1 + MNXM402 + MNXM147670  (cytosol_1)
   Genes: b3821

7843. MNXR135847_c1
   H2O + MNXM147670 => MNXM1 + MNXM402 + MNXM734941  (cytosol_1)
   Genes: b0494

7844. MNXR144688_c1
   MNXM739669 + MNXM5258 => MNXM1137674 + MNXM7630  (cytosol_1)
   Genes: b3396

7845. MNXR195399_c1
   H2O + MNXM1137674 => 2 MNXM1 + MNXM9 + MNXM733032  (cytosol_1)
   Genes: b0841 or b3057

7846. MNXR195403_c1_r
   MNXM1137674 + MNXM731711 => MNXM731709 + MNXM739235  (cytosol_1)
   Genes: b2035

7847. MNXR195403_c1
   MNXM731709 + MNXM739235 => MNXM1137674 + MNXM731711  (cytosol_1)
   Genes: b2035

7848. MNXR195372_c1_r
   MNXM1137674 + MNXM731709 => 2 MNXM739235  (cytosol_1)
   Genes: b2035

7849. MNXR195372_c1
   2 MNXM739235 => MNXM1137674 + MNXM731709  (cytosol_1)
   Genes: b2035

7850. MNXR144688_c1_r
   MNXM1137674 + MNXM7630 => MNXM739669 + MNXM5258  (cytosol_1)
   Genes: b3396

7851. MNXR96992_c1
   H2O + MNXM2112 => MNXM1 + MNXM23 + MNXM729302 + MNXM124865  (cytosol_1)
   Genes: b1919

7852. MNXR136038_c1
   H2O + MNXM162484 => MNXM1 + MNXM236 + MNXM740696  (cytosol_1)
   Genes: b0494

7853. MNXR191966_c1_r
   MNXM1105131 => MNXM726902  (cytosol_1)
   Genes: b3774

7854. MNXR191966_c1
   MNXM726902 => MNXM1105131  (cytosol_1)
   Genes: b3774

7855. MNXR173172_c1
   MNXM2138 => MNXM1105881  (cytosol_1)
   Genes: b3880

7856. MNXR173460_c1
   H2O + MNXM94643 => MNXM1105026  (cytosol_1)
   Genes: b2132

7857. MNXR153380_c1
   MNXM1102072 + MNXM732601 => MNXM1 + MNXM1102167 + MNXM191  (cytosol_1)
   Genes: b2232

7858. MNXR189261_c1
   MNXM1102072 + MNXM90444 => MNXM1 + MNXM1102167 + MNXM1104227  (cytosol_1)
   Genes: b3833

7859. MNXR107349_c1
   MNXM1102072 + MNXM738004 => MNXM1102167 + MNXM731831  (cytosol_1)
   Genes: b2232

7860. MNXR151932_c1
   MNXM1102072 + MNXM739370 => MNXM1 + MNXM1102167 + MNXM736938  (cytosol_1)
   Genes: b2232

7861. MNXR151934_c1
   MNXM1102072 + MNXM739465 => MNXM1 + MNXM1102167 + MNXM737011  (cytosol_1)
   Genes: b2232

7862. MNXR146991_c1
   MNXM1102072 + MNXM740279 => MNXM1 + MNXM1102167 + MNXM1104922  (cytosol_1)
   Genes: b2324

7863. MNXR173584_c1
   MNXM1102072 + MNXM736936 => MNXM1 + MNXM1102167 + MNXM736934  (cytosol_1)
   Genes: b3833

7864. MNXR173586_c1
   MNXM1102072 + MNXM736932 => MNXM1 + MNXM1102167 + MNXM723089  (cytosol_1)
   Genes: b2232

7865. MNXR175676_c1
   MNXM1102072 + MNXM1105983 => 2 MNXM1 + MNXM1104391 + MNXM1103313 + MNXM39 + MNXM738804 + MNXM726638  (cytosol_1)
   Genes: b3994

7866. MNXR152853_c1
   MNXM1102072 + MNXM728255 => MNXM1102167 + MNXM735059  (cytosol_1)
   Genes: b1519

7867. MNXR122271_c1
   MNXM1103553 + MNXM1102072 + MNXM36 => MNXM1 + MNXM1103313 + MNXM738804 + MNXM1100966 + MNXM8975  (cytosol_1)
   Genes: b0781

7868. MNXR95377_c1
   H2O + MNXM817 => MNXM26 + MNXM741175  (cytosol_1)
   Genes: b3957

7869. MNXR189616_c1_r
   MNXM731066 => MNXM1104155  (cytosol_1)
   Genes: b2052

7870. MNXR104384_c1
   H2O + MNXM820 => MNXM1 + MNXM729302 + MNXM25 + MNXM159  (cytosol_1)
   Genes: b3939

7871. MNXR188537_c1
   H2O + MNXM1103553 => MNXM1 + MNXM9 + MNXM1103285  (cytosol_1)
   Genes: b2173 or b2727 or b2918 or b3340 or b3590 or b4161 or b4173 or b4352 or (b3340 and b3980 and b3871)

7872. MNXR188543_c1
   H2O + MNXM1103553 => MNXM1 + MNXM11 + MNXM1101285  (cytosol_1)
   Genes: b0099 or b2781

7873. MNXR188551_c1
   H2O + MNXM1103553 => MNXM332 + MNXM1103400  (cytosol_1)
   Genes: b0160

7874. MNXR173225_c1
   H2O + MNXM1103400 => MNXM733114 + MNXM3548  (cytosol_1)
   Genes: b0030 or b0651 or b2162

7875. MNXR104074_c1
   MNXM1103553 + MNXM727502 => H2O + MNXM727218 + MNXM344  (cytosol_1)
   Genes: b0684 or (b0684 and b4238) or (b2895 and b4238) or (b0684 and b4237 and b4238) or (b2895 and b4237 and b4238) or (b0684 and b3924 and b4237 and b4238) or (b2895 and b3924 and b4237 and b4238)

7876. MNXR189537_c1
   H2O + MNXM1103553 => MNXM1 + MNXM1103590  (cytosol_1)
   Genes: b2153

7877. MNXR108458_c1
   MNXM1103553 + MNXM92760 => MNXM1 + MNXM11 + MNXM92324  (cytosol_1)
   Genes: b0484 or b3469

7878. MNXR150131_c1
   2 MNXM1103553 => 2 MNXM1 + 2 MNXM11 + MNXM731193  (cytosol_1)
   Genes: b1794 or b1490 or b1535

7879. MNXR103470_c1_r
   H2O + MNXM1880 => MNXM422  (cytosol_1)
   Genes: b1748 or b3073

7880. MNXR150155_c1
   H2O + MNXM728618 => MNXM1 + MNXM1043 + MNXM740696  (cytosol_1)
   Genes: b0494

7881. MNXR188499_c1
   H2O + MNXM1101474 => MNXM1 + MNXM9 + MNXM1102128  (cytosol_1)

7882. MNXR189000_c1
   MNXM1101474 + MNXM1104207 => MNXM1 + MNXM1103302 + MNXM1102128  (cytosol_1)
   Genes: b2066

7883. MNXR189008_c1
   MNXM1101474 + MNXM1103104 => MNXM1 + MNXM1102128 + MNXM1104823  (cytosol_1)
   Genes: b2066

7884. MNXR146658_c1
   MNXM1101474 + MNXM729920 => MNXM11 + MNXM1104529  (cytosol_1)
   Genes: b3730

7885. MNXR148506_c1
   H2O + MNXM726235 => MNXM1 + MNXM402 + MNXM740696  (cytosol_1)
   Genes: b0484 or b0494

7886. MNXR104901_c1
   H2O + MNXM730135 => MNXM1 + MNXM1104899 + MNXM962  (cytosol_1)

7887. MNXR152761_c1_r
   MNXM729920 => MNXM1105999  (cytosol_1)

7888. MNXR189906_c1
   MNXM1103428 + MNXM1103104 => MNXM1 + MNXM1104559 + MNXM1104823  (cytosol_1)
   Genes: b2066

7889. MNXR108736_c1
   MNXM618 + MNXM741396 => MNXM1 + MNXM727276 + MNXM4681  (cytosol_1)
   Genes: b2414

7890. MNXR156033_c1_r
   H2O + MNXM1091694 => MNXM1105052  (cytosol_1)
   Genes: b0269 or b4297

7891. MNXR156033_c1
   MNXM1105052 => H2O + MNXM1091694  (cytosol_1)
   Genes: b0269 or b4297

7892. MNXR151192_c1
   H2O + MNXM1106135 => MNXM1 + MNXM1107900 + MNXM727276  (cytosol_1)
   Genes: b0452

7893. MNXR153432_c1_r
   H2O + MNXM1106007 => MNXM1104724  (cytosol_1)
   Genes: b2341 or b3846

7894. MNXR153432_c1
   MNXM1104724 => H2O + MNXM1106007  (cytosol_1)
   Genes: b2341 or b3846

7895. MNXR190948_c1
   MNXM1104207 + MNXM394 => MNXM1 + MNXM1103302 + MNXM152  (cytosol_1)
   Genes: b2066

7896. MNXR190950_c1
   MNXM1103104 + MNXM394 => MNXM1 + MNXM152 + MNXM1104823  (cytosol_1)
   Genes: b2066

7897. MNXR102048_c1
   H2O + MNXM394 => MNXM1 + MNXM9 + MNXM152  (cytosol_1)

7898. MNXR146810_c1_r
   MNXM726277 => MNXM736417 + MNXM490899  (cytosol_1)
   Genes: none (spontaneous)

7899. MNXR99130_c1
   H2O + MNXM2290 => MNXM1 + MNXM1107981 + MNXM727276  (cytosol_1)
   Genes: b0452

7900. MNXR146906_c1
   H2O + MNXM729261 => 2 MNXM1 + MNXM727276 + MNXM739620  (cytosol_1)
   Genes: b0452 or b0736

7901. MNXR100692_c1_r
   MNXM475 => MNXM392  (cytosol_1)
   Genes: b0508

7902. MNXR100692_c1
   MNXM392 => MNXM475  (cytosol_1)
   Genes: b0508

7903. MNXR99125_c1
   H2O + MNXM90185 => MNXM1 + MNXM740692 + MNXM750  (cytosol_1)
   Genes: b0404

7904. MNXR104077_c1
   MNXM1103718 + MNXM727502 => H2O + MNXM360 + MNXM727218  (cytosol_1)
   Genes: b0684 or (b0684 and b4238) or (b2895 and b4238) or (b0684 and b4237 and b4238) or (b2895 and b4237 and b4238) or (b0684 and b3924 and b4237 and b4238) or (b2895 and b3924 and b4237 and b4238)

7905. MNXR190780_c1
   MNXM1103718 + MNXM91919 => MNXM11 + MNXM91139  (cytosol_1)
   Genes: b0175

7906. MNXR153444_c1
   MNXM649 => MNXM23 + MNXM739946  (cytosol_1)
   Genes: b1850

7907. MNXR173273_c1
   MNXM734080 => H2O + MNXM90136  (cytosol_1)
   Genes: b1851

7908. MNXR99850_c1_r
   MNXM405 => MNXM1453  (cytosol_1)
   Genes: b0154

7909. MNXR188535_c1
   H2O + MNXM1102152 => MNXM1 + MNXM9 + MNXM4133  (cytosol_1)

7910. MNXR100099_c1
   H2O + MNXM1561 => MNXM1 + MNXM9 + MNXM1189  (cytosol_1)
   Genes: b3779

7911. MNXR191571_c1_r
   MNXM89661 => MNXM1107753  (cytosol_1)
   Genes: b0771

7912. MNXR191427_c1_r
   MNXM89661 => H2O + MNXM1092518  (cytosol_1)
   Genes: b0118 or b0771 or b1276

7913. MNXR157435_c1_r
   MNXM1107801 => 2 MNXM1107753 + MNXM726712  (cytosol_1)
   Genes: none (spontaneous)

7914. MNXR173147_c1
   H2O + MNXM1103104 => MNXM158 + MNXM3548  (cytosol_1)
   Genes: b0014 or b0030 or b0650 or b0651 or b2162 or b2526

7915. MNXR99103_c1
   H2O + MNXM89949 => MNXM1 + MNXM1107900 + MNXM740692  (cytosol_1)
   Genes: b0404

7916. MNXR99093_c1
   H2O + MNXM162426 => MNXM1 + MNXM1107981 + MNXM740692  (cytosol_1)
   Genes: b0404

7917. MNXR146295_c1
   MNXM731818 => MNXM123 + MNXM1108057  (cytosol_1)
   Genes: b2687

7918. MNXR102031_c1
   H2O + MNXM1922 => MNXM9 + MNXM935  (cytosol_1)
   Genes: b2291 or b2361 or b2744 or b3399

7919. MNXR146120_c1
   H2O + MNXM728132 => MNXM1 + MNXM11 + MNXM729421  (cytosol_1)
   Genes: b2026

7920. MNXR146118_c1
   H2O + MNXM729421 => MNXM1397  (cytosol_1)
   Genes: b2026

7921. MNXR153156_c1
   H2O + MNXM736319 => 2 MNXM1 + MNXM1103302 + MNXM90511  (cytosol_1)
   Genes: b3918

7922. MNXR153154_c1
   H2O + MNXM736453 => 2 MNXM1 + MNXM1103302 + MNXM737489  (cytosol_1)
   Genes: b3918

7923. MNXR153152_c1
   H2O + MNXM736316 => 2 MNXM1 + MNXM90510 + MNXM1103302  (cytosol_1)
   Genes: b3918

7924. MNXR153148_c1
   H2O + MNXM736325 => 2 MNXM1 + MNXM90512 + MNXM1103302  (cytosol_1)
   Genes: b3918

7925. MNXR146294_c1
   MNXM731817 => MNXM1108056 + MNXM123  (cytosol_1)
   Genes: b2687

7926. MNXR192416_c1
   MNXM1108056 => MNXM9407  (cytosol_1)
   Genes: none (spontaneous)

7927. MNXR101756_c1
   H2O + MNXM9407 => MNXM30887  (cytosol_1)
   Genes: none (spontaneous)

7928. MNXR153146_c1
   H2O + MNXM736328 => 2 MNXM1 + MNXM1103302 + MNXM737414  (cytosol_1)
   Genes: b3918

7929. MNXR110950_c1
   MNXM811 + MNXM83 => MNXM1 + MNXM11 + MNXM741170  (cytosol_1)
   Genes: b3187

7930. MNXR195401_c1
   7 MNXM83 + MNXM1102546 => 7 MNXM1 + 7 MNXM11 + MNXM1137674  (cytosol_1)
   Genes: b0174

7931. MNXR153395_c1
   7 MNXM83 + MNXM1103344 => 7 MNXM1 + 7 MNXM11 + MNXM731628  (cytosol_1)

7932. MNXR110952_c1
   MNXM83 + MNXM731628 => MNXM1 + MNXM11 + MNXM1137674  (cytosol_1)
   Genes: b0174

7933. MNXR112685_c1
   7 MNXM83 + MNXM100 => 7 MNXM1 + 7 MNXM11 + MNXM741170  (cytosol_1)
   Genes: b3187

7934. MNXR112252_c1
   MNXM83 + MNXM7287 => 3 MNXM1 + MNXM11 + MNXM731628  (cytosol_1)
   Genes: b0174

7935. MNXR112251_c1
   MNXM83 + MNXM7288 => MNXM1 + MNXM11 + MNXM7287  (cytosol_1)
   Genes: b0174

7936. MNXR112250_c1
   MNXM83 + MNXM7285 => MNXM1 + MNXM11 + MNXM7288  (cytosol_1)
   Genes: b0174

7937. MNXR112249_c1
   MNXM83 + MNXM7286 => MNXM1 + MNXM11 + MNXM7285  (cytosol_1)
   Genes: b0174

7938. MNXR145197_c1
   MNXM83 + MNXM726465 => MNXM1 + MNXM11 + MNXM731634  (cytosol_1)
   Genes: b3187

7939. MNXR191093_c1
   MNXM83 + MNXM1103344 => MNXM1 + MNXM11 + MNXM1102546  (cytosol_1)
   Genes: b0174

7940. MNXR145011_c1
   MNXM83 + MNXM728266 => MNXM1 + MNXM11 + MNXM732668  (cytosol_1)
   Genes: b3187

7941. MNXR146117_c1
   MNXM83 + MNXM732668 => MNXM1 + MNXM11 + MNXM726465  (cytosol_1)
   Genes: b3187

7942. MNXR102247_c1
   H2O + MNXM829 => MNXM1 + MNXM716  (cytosol_1)

7943. MNXR188247_c1_r
   MNXM1104518 => H2O + MNXM1101868  (cytosol_1)
   Genes: b4006

7944. MNXR100030_c1
   H2O + MNXM37 => MNXM729302 + MNXM741173  (cytosol_1)
   Genes: b0485 or b1524 or b1812

7945. MNXR95554_c1
   H2O + MNXM328 => MNXM117 + MNXM118  (cytosol_1)
   Genes: b2937

7946. MNXR104255_c1
   MNXM727501 + 2 MNXM146231 => 4 MNXM1 + MNXM270 + 2 MNXM726711 + 2 MNXM145924  (cytosol_1)

7947. MNXR188239_c1_r
   H2O + MNXM1104673 => MNXM1103908  (cytosol_1)
   Genes: b1393 or b1394 and b2341 or b3846

7948. MNXR188239_c1
   MNXM1103908 => H2O + MNXM1104673  (cytosol_1)
   Genes: b1393 or b1394 and b2341 or b3846

7949. MNXR107991_c1
   H2O + MNXM1103908 => 2 MNXM1 + MNXM727276 + MNXM872  (cytosol_1)
   Genes: b1393

7950. MNXR190438_c1
   H2O + MNXM1103908 => 2 MNXM1 + MNXM727276 + MNXM872  (cytosol_1)
   Genes: b1393

7951. MNXR190772_c1
   H2O + MNXM4507 => MNXM1 + MNXM90509 + MNXM1103302  (cytosol_1)
   Genes: b3918

7952. MNXR96524_c1
   H2O + MNXM148172 => MNXM1 + MNXM4772  (cytosol_1)
   Genes: b0315 or b0457 or b0833 or b1285 or b1489 or b2503 or b3525 or b3529 or b4061

7953. MNXR190936_c1
   H2O + MNXM1103300 => 2 MNXM1 + MNXM728294 + MNXM1108016  (cytosol_1)
   Genes: b2251 or b3248 or b3640 or b3996

7954. MNXR103156_c1
   MNXM1489 => MNXM1455  (cytosol_1)
   Genes: b1262

7955. MNXR95880_c1
   H2O + MNXM147482 => 2 MNXM1 + MNXM1107900 + MNXM9  (cytosol_1)
   Genes: b0968

7956. MNXR95878_c1
   H2O + MNXM147614 => 2 MNXM1 + MNXM1107981 + MNXM9  (cytosol_1)
   Genes: b0968

7957. MNXR95876_c1
   H2O + MNXM147470 => 2 MNXM1 + MNXM402 + MNXM9  (cytosol_1)
   Genes: b0968

7958. MNXR134798_c1
   H2O + MNXM1103344 + MNXM78362 => MNXM1 + MNXM11 + MNXM727785  (cytosol_1)
   Genes: b0428

7959. MNXR95153_c1
   MNXM733515 => MNXM1093344  (cytosol_1)
   Genes: b1927

7960. MNXR190119_c1
   MNXM1106047 => MNXM23 + MNXM1105881  (cytosol_1)
   Genes: b3225

7961. MNXR152897_c1
   H2O + MNXM739017 => MNXM59271 + MNXM3060  (cytosol_1)
   Genes: b0110

7962. MNXR190619_c1
   H2O + MNXM3060 => MNXM1105935 + MNXM90585  (cytosol_1)
   Genes: b1107